# Metabolic pathways - Galeopterus variegatus (Sunda flying lemur) (part 15 of 15)
KEGG pathway gvr01100
Organism: Galeopterus variegatus (Sunda flying lemur) (Eukaryotes > Animals > Mammals > Dermoptera)
Genes are placed on KEGG's reference pathway by orthology. The organism may not use every step.

[Further reactions]
* 9-cis-Retinal <=> 9-cis-Retinoic acid. 9-cis-Retinal + Oxygen + H2O <=> 9-cis-Retinoic acid + Hydrogen peroxide (R08384, EC 1.2.3.1). Catalysed by aldehyde oxidase: AOX1, 103606209, 103606210.
* 9-cis-Retinal <=> 9-cis-Retinoic acid. 9-cis-Retinal + NAD+ + H2O <=> 9-cis-Retinoic acid + NADH + H+ (R08385, EC 1.2.1.36). Catalysed by retinal dehydrogenase: ALDH1A3, ALDH1A2, 103608935.
* 9-cis-Retinol <=> 9-cis-Retinal. 9-cis-Retinol + NADP+ <=> 9-cis-Retinal + NADPH + H+ (R08383, EC 1.1.1.-). Catalysed by dehydrogenase/reductase SDR family member 4: 103590174; retinol dehydrogenase 11: RDH11; retinol dehydrogenase 12: RDH12.
* 5alpha-Pregnane-3,20-dione <=> Allopregnanolone. 5alpha-Pregnane-3,20-dione + NADPH + H+ <=> Allopregnanolone + NADP+ (R08957, EC 1.1.1.213). Catalysed by aldo-keto reductase family 1 member C3: 103602898, 103610229, 103610426.
* Allopregnanolone <=> 5alpha-Pregnane-3alpha,17alpha-diol-20-one. Allopregnanolone + [Reduced NADPH---hemoprotein reductase] + Oxygen <=> 5alpha-Pregnane-3alpha,17alpha-diol-20-one + [Oxidized NADPH---hemoprotein reductase] + H2O (R13213, EC 1.14.14.19). Catalysed by steroid 17alpha-monooxygenase / 17alpha-hydroxyprogesterone deacetylase: 103596172.
* 5alpha-Pregnan-20alpha-ol-3-one <=> 5alpha-Pregnane-3alpha,20alpha-diol. 5alpha-Pregnan-20alpha-ol-3-one + NADPH + H+ <=> 5alpha-Pregnane-3alpha,20alpha-diol + NADP+ (R08960, EC 1.1.1.213). Catalysed by aldo-keto reductase family 1 member C3: 103602898, 103610229, 103610426.
* N-Acetyl-D-galactosamine <=> N-Acetyl-alpha-D-galactosamine 1-phosphate. N-Acetyl-D-galactosamine + ATP <=> N-Acetyl-alpha-D-galactosamine 1-phosphate + ADP (R08967, EC 2.7.1.157). Catalysed by N-acetylgalactosamine kinase: GALK2 (103588671).
* Links Long-chain acyl-CoA and CoA. Long-chain acyl-CoA + H2O <=> Long-chain fatty acid + CoA (R09450, EC 3.1.2.2). Catalysed by acyl-coenzyme A thioesterase 1/2/4: ACOT4, 103599897; acyl-coenzyme A thioesterase THEM4: 103607425; acyl-coenzyme A thioesterase 7: ACOT7; acyl-coenzyme A thioesterase THEM5: THEM5 (103592422); acyl-coenzyme A thioesterase MBLAC2: MBLAC2 (103595856).
* FADH2 <=> FAD. FAD + NADPH + H+ <=> FADH2 + NADP+ (R09520, EC 1.5.1.30). Catalysed by biliverdin reductase / flavin reductase: BLVRB.
* Phosphatidylinositol-3,4,5-trisphosphate <=> 1-Phosphatidyl-1D-myo-inositol 3,4-bisphosphate. Phosphatidylinositol-3,4,5-trisphosphate + H2O <=> 1-Phosphatidyl-1D-myo-inositol 3,4-bisphosphate + Orthophosphate (R09827, EC 3.1.3.36, 3.1.3.86). Catalysed by inositol polyphosphate 5-phosphatase INPP5B/F: OCRL, INPP5B; phosphatidylinositol-3,4,5-trisphosphate 5-phosphatase 1: INPP5D (103598056); phosphatidylinositol-3,4,5-trisphosphate 5-phosphatase 2: INPPL1 (103585872); inositol polyphosphate 5-phosphatase INPP5E: INPP5E; synaptojanin: SYNJ1, SYNJ2.
* Leukotriene C4 <=> Leukotriene D4. Leukotriene C4 + H2O <=> Leukotriene D4 + L-Glutamate (R09875, EC 3.4.19.14). Catalysed by gamma-glutamyltranspeptidase / glutathione hydrolase / leukotriene-C4 hydrolase: GGT5, GGT1.
* 2,3-Epoxymenaquinone <=> Menaquinol. 2,3-Epoxymenaquinone + Gla protein + H2O <=> Menaquinol + Gla protein precursor + CO2 + Oxygen (R09991, EC 4.1.1.90). Catalysed by vitamin K-dependent gamma-carboxylase: GGCX.
* 2,3-Epoxymenaquinone <=> Menaquinone. 2,3-Epoxymenaquinone + Dithiothreitol <=> Menaquinone + Oxidized dithiothreitol + H2O (R09992, EC 1.17.4.4). Catalysed by vitamin-K-epoxide reductase (warfarin-sensitive): VKORC1L1, VKORC1.
* Linamarin <=> Acetone cyanohydrin. Linamarin + H2O <=> Acetone cyanohydrin + beta-D-Glucose (R10040, EC 3.2.1.21). Catalysed by beta-glucosidase: 103590554.
* N-Acetylaspartylglutamate <=> N-Acetyl-L-aspartate. ATP + N-Acetyl-L-aspartate + L-Glutamate <=> ADP + Orthophosphate + N-Acetylaspartylglutamate (R10678, EC 6.3.2.41, 6.3.2.42). Catalysed by beta-citrylglutamate/N-acetylaspartylglutamate synthase: RIMKLB; N-acetylaspartylglutamate/N-acetylaspartylglutamylglutamate synthase: RIMKLA (103602407).
* N-Acetylaspartylglutamylglutamate <=> N-Acetylaspartylglutamate. ATP + N-Acetylaspartylglutamate + L-Glutamate <=> ADP + Orthophosphate + N-Acetylaspartylglutamylglutamate (R10693, EC 6.3.2.42). Catalysed by N-acetylaspartylglutamate/N-acetylaspartylglutamylglutamate synthase: RIMKLA.
* Very-long-chain (3R)-3-hydroxyacyl-CoA <=> Very-long-chain 3-oxoacyl-CoA. Very-long-chain (3R)-3-hydroxyacyl-CoA + NADP+ <=> Very-long-chain 3-oxoacyl-CoA + NADPH + H+ (R10826, EC 1.1.1.330). Catalysed by 17beta-estradiol 17-dehydrogenase / very-long-chain 3-oxoacyl-CoA reductase: HSD17B12.
* Very-long-chain (3R)-3-hydroxyacyl-CoA <=> Very-long-chain trans-2,3-dehydroacyl-CoA. Very-long-chain (3R)-3-hydroxyacyl-CoA <=> Very-long-chain trans-2,3-dehydroacyl-CoA + H2O (R10827, EC 4.2.1.134). Catalysed by very-long-chain (3R)-3-hydroxyacyl-CoA dehydratase: HACD2 (103588669), HACD3 (103592585), HACD1 (103600194), HACD4 (103608245).
* 1-Phosphatidyl-1D-myo-inositol 3,5-bisphosphate <=> 1-Phosphatidyl-1D-myo-inositol 5-phosphate. 1-Phosphatidyl-1D-myo-inositol 3,5-bisphosphate + H2O <=> 1-Phosphatidyl-1D-myo-inositol 5-phosphate + Orthophosphate (R10928, EC 3.1.3.95). Catalysed by myotubularin: MTM1; myotubularin-related protein 1/2: MTMR2 (103599299), MTMR1 (103603924); myotubularin-related protein 3/4: MTMR4 (103589318), MTMR3 (103589409); myotubularin-related protein 6/7/8: MTMR7 (103588744), MTMR6 (103589793), MTMR8 (103594536); myotubularin-related protein 14: MTMR14 (103594270).
* 1-Phosphatidyl-1D-myo-inositol 5-phosphate <=> 1-Phosphatidyl-D-myo-inositol 4,5-bisphosphate. ATP + 1-Phosphatidyl-1D-myo-inositol 5-phosphate <=> ADP + 1-Phosphatidyl-D-myo-inositol 4,5-bisphosphate (R05803, EC 2.7.1.149). Catalysed by 1-phosphatidylinositol-5-phosphate 4-kinase: PIP4K2A (103589381), PIP4K2C (103594206), PIP4K2B (103597026).
* (S)-2-Aminobutanoate <=> 2-Oxobutanoate. (S)-2-Aminobutanoate + 2-Oxoglutarate <=> 2-Oxobutanoate + L-Glutamate (R10991, EC 2.6.1.42). Catalysed by branched-chain amino acid aminotransferase: BCAT2, BCAT1.
* (S)-2-Aminobutanoate <=> 2-Oxobutanoate. L-Alanine + 2-Oxobutanoate <=> Pyruvate + (S)-2-Aminobutanoate (R10992, EC 2.6.1.44). Catalysed by alanine-glyoxylate transaminase / (R)-3-amino-2-methylpropionate-pyruvate transaminase: AGXT2.
* (S)-2-Aminobutanoate <=> gamma-L-Glutamyl-L-2-aminobutyrate. ATP + L-Glutamate + (S)-2-Aminobutanoate <=> ADP + Orthophosphate + gamma-L-Glutamyl-L-2-aminobutyrate (R10993, EC 6.3.2.2). Catalysed by glutamate---cysteine ligase catalytic subunit: GCLC; glutamate---cysteine ligase regulatory subunit: GCLM.
* gamma-L-Glutamyl-L-2-aminobutyrate <=> Ophthalmate. ATP + gamma-L-Glutamyl-L-2-aminobutyrate + Glycine <=> ADP + Orthophosphate + Ophthalmate (R10994, EC 6.3.2.3). Catalysed by glutathione synthase: 103589300, 103589990.
* Isomaltose <=> D-Glucose. Isomaltose + H2O <=> alpha-D-Glucose + D-Glucose (R01718, EC 3.2.1.10). Catalysed by sucrase-isomaltase: SI.
* 1-Phosphatidyl-1D-myo-inositol 3,5-bisphosphate <=> 1-Phosphatidyl-1D-myo-inositol 3-phosphate. 1-Phosphatidyl-1D-myo-inositol 3,5-bisphosphate + H2O <=> 1-Phosphatidyl-1D-myo-inositol 3-phosphate + Orthophosphate (R12124, EC 3.1.3.-). Catalysed by phosphatidylinositol 3,5-bisphosphate 5-phosphatase: FIG4 (103602959).
* Polyprenol <=> Dolichol. Dolichol + NADP+ <=> Polyprenol + NADPH + H+ (R12299, EC 1.3.1.94). Catalysed by 3-oxo-5-alpha-steroid 4-dehydrogenase 3 / polyprenol reductase: SRD5A3.
* Dolichol <=> Dolichyl phosphate. CTP + Dolichol <=> CDP + Dolichyl phosphate (R01018, EC 2.7.1.108). Catalysed by dolichol kinase: DOLK (103595918).
* Dolichol <=> Dolichal. Dolichol + NADP+ <=> Dolichal + NADPH + H+ (R13403, EC 1.1.1.441). Catalysed by polyprenol dehydrogenase [NAD(P)H]: DHRSX (103586851).
* Dolichal <=> ditrans,polycis-Polyprenal. Dolichal + NADP+ <=> ditrans,polycis-Polyprenal + NADPH + H+ (R13444, EC 1.3.1.94). Catalysed by 3-oxo-5-alpha-steroid 4-dehydrogenase 3 / polyprenol reductase: SRD5A3.
* C22972 <=> C22966 + Hexadecanoic acid. C22972 + H2O <=> C22966 + Hexadecanoic acid (R12687, EC 3.-.-.-). Catalysed by GPI inositol-deacylase: PGAP1.
* C22966 <=> C22967. C22966 + H2O <=> C22967 + Unsaturated fatty acid (R13395, EC 3.1.1.-). Catalysed by post-GPI attachment to proteins factor 3: PGAP3.
* Daidzin <=> Daidzein. Daidzin + H2O <=> Daidzein + beta-D-Glucose (R13051, EC 3.2.1.21). Catalysed by beta-glucosidase: 103590554.
* Sialyl-3-paragloboside <=> IV4GalNAcb-SPG ganglioside. Sialyl-3-paragloboside + UDP-N-acetyl-D-galactosamine <=> IV4GalNAcb-SPG ganglioside + UDP (R13169, EC 2.4.1.165). Catalysed by beta-1,4-N-acetylgalactosaminyltransferase 2: B4GALNT2 (103595067).
* Globo-H <=> Globo-A. Globo-H + UDP-N-acetyl-D-galactosamine <=> Globo-A + UDP (R13171, EC 2.4.1.40). Catalysed by histo-blood group ABO system transferase: 103581734.
* Globo-H <=> Globo-B. Globo-H + UDP-D-galactose <=> Globo-B + UDP (R13172, EC 2.4.1.37). Catalysed by histo-blood group ABO system transferase: 103581734.
* 5alpha-Pregnane-3,20-dione <=> 5alpha-Pregnan-17alpha-ol-3,20-dione. 5alpha-Pregnane-3,20-dione + [Reduced NADPH---hemoprotein reductase] + Oxygen <=> 5alpha-Pregnan-17alpha-ol-3,20-dione + [Oxidized NADPH---hemoprotein reductase] + H2O (R13212, EC 1.14.14.19). Catalysed by steroid 17alpha-monooxygenase / 17alpha-hydroxyprogesterone deacetylase: 103596172.
* (GlcN)1 (Man)3 (EtN)2 (P)2 (protein)1 (Ino-P)1 <=> (GalNAc)1 (GlcN)1 (Man)3 (EtN)2 (P)2 (protein)1 (Ino-P)1. UDP-N-acetyl-D-galactosamine + G13046 <=> UDP + G13350 (R13390). Catalysed by post-GPI attachment to proteins factor 4: PGAP4 (103609209).
* (GalNAc)1 (GlcN)1 (Man)3 (EtN)2 (P)2 (protein)1 (Ino-P)1 <=> (Gal)1 (GalNAc)1 (GlcN)1 (Man)3 (EtN)2 (P)2 (protein)1 (Ino-P)1. UDP-D-galactose + G13350 <=> UDP + G13351 (R13391, EC 2.4.1.62). Catalysed by ganglioside galactosyltransferase: B3GALT4.
* Polyprenol <=> ditrans,polycis-Polyprenal. Polyprenol + NAD+ <=> ditrans,polycis-Polyprenal + NADH + H+ (R13402, EC 1.1.1.441). Catalysed by polyprenol dehydrogenase [NAD(P)H]: DHRSX.
* 21-Deoxycortisol <=> 11beta-Hydroxyandrost-4-ene-3,17-dione. 21-Deoxycortisol + [Reduced NADPH---hemoprotein reductase] + Oxygen <=> 11beta-Hydroxyandrost-4-ene-3,17-dione + Acetate + [Oxidized NADPH---hemoprotein reductase] + H2O (R13460, EC 1.14.14.32). Catalysed by steroid 17alpha-monooxygenase / 17alpha-hydroxyprogesterone deacetylase: 103596172.
* Acyl-[acyl-carrier protein] + Malonyl-[acyl-carrier protein] <=> 3-Oxoacyl-[acyl-carrier protein] + CO2 + Acyl-carrier protein (R02768, EC 2.3.1.179). Catalysed by 3-oxoacyl-[acyl-carrier-protein] synthase II: OXSM.

[Other genes on the map]
* 103600935: cytochrome b-c1 complex subunit Rieske, mitochondrial [K00411; EC 7.1.1.8]
* CYTB (804976): cytochrome b [K00412]
* 103589664: ubiquinol-cytochrome c reductase cytochrome c1 subunit [K00413]
* 103584920: ubiquinol-cytochrome c reductase core subunit 1 [K00414]
* 103603703: ubiquinol-cytochrome c reductase core subunit 2 [K00415]
* 103585471: ubiquinol-cytochrome c reductase subunit 6 [K00416]
* 103586941: ubiquinol-cytochrome c reductase subunit 7 [K00417]
* 103589608: ubiquinol-cytochrome c reductase subunit 8 [K00418]
* 103592711: ubiquinol-cytochrome c reductase subunit 9 [K00419]
* 103606023: ubiquinol-cytochrome c reductase subunit 10 [K00420]
* SCD5 (103587697): stearoyl-CoA desaturase 5 [K00507; EC 1.14.19.1]
* SCD (103588802): acyl-CoA desaturase [K00507; EC 1.14.19.1]
* B3GAT1 (103597537): galactosylgalactosylxylosylprotein 3-beta-glucuronosyltransferase 1 isoform X1 [K00735; EC 2.4.1.135]
* ST6GAL2 (103594142): beta-galactoside alpha-2,6-sialyltransferase 2 [K00779; EC 2.4.3.1]
* ATP4A (103601451): potassium-transporting ATPase alpha chain 1 isoform X1 [K01542; EC 7.2.2.19]
* ATP4B (103590632): potassium-transporting ATPase subunit beta [K01543; EC 7.2.2.19]
* ATP12A (103607310): potassium-transporting ATPase alpha chain 2 [K01544; EC 7.2.2.19]
* GLCE (103592951): D-glucuronyl C5-epimerase [K01793; EC 5.1.3.17]
* ATP8 (804973): ATP synthase F0 subunit 8 [K02125]
* ATP6 (804974): ATP synthase F0 subunit 6 [K02126]
* ATP5PB (103589884): ATP synthase F(0) complex subunit B1, mitochondrial [K02127]
* ATP5MC1 (103587444): ATP synthase F(0) complex subunit C1, mitochondrial isoform X1 [K02128]
* ATP5MC2 (103593064): ATP synthase F(0) complex subunit C2, mitochondrial isoform X1 [K02128]
* ATP5MC3 (103605536): ATP synthase F(0) complex subunit C3, mitochondrial [K02128]
* ATP5MF (103589489): ATP synthase subunit f, mitochondrial [K02130]
* ATP5PF (103604170): ATP synthase-coupling factor 6, mitochondrial [K02131]
* ATP5F1A (103590559): ATP synthase subunit alpha, mitochondrial [K02132]
* ATP5F1B (103592680): ATP synthase subunit beta, mitochondrial [K02133; EC 7.1.2.2]
* ATP5F1D (103586725): ATP synthase subunit delta, mitochondrial [K02134]
* ATP5F1E (103608876): ATP synthase subunit epsilon, mitochondrial [K02135]
* ATP5F1C (103600619): ATP synthase subunit gamma, mitochondrial isoform X1 [K02136]
* ATP5PO (103589048): ATP synthase subunit O, mitochondrial [K02137]
* ATP5PD (103585162): ATP synthase subunit d, mitochondrial isoform X1 [K02138]
* ATP5MG (103592273): ATP synthase subunit g, mitochondrial [K02140]
* ATP6V1H (103589961): V-type proton ATPase subunit H [K02144]
* ATP6V1A (103596458): V-type proton ATPase catalytic subunit A isoform X1 [K02145; EC 7.1.2.2]
* ATP6V0D1 (103586386): V-type proton ATPase subunit d 1 [K02146]
* ATP6V0D2 (103590345): V-type proton ATPase subunit d 2 [K02146]
* ATP6V1B1 (103594440): V-type proton ATPase subunit B, kidney isoform [K02147]
* ATP6V1B2 (103600758): V-type proton ATPase subunit B, brain isoform [K02147]
* ATP6V1C2 (103590018): V-type proton ATPase subunit C 2 [K02148]
* ATP6V1C1 (103593148): V-type proton ATPase subunit C 1 [K02148]
* ATP6V1D (103593353): V-type proton ATPase subunit D [K02149]
* ATP6V1E1 (103594926): V-type proton ATPase subunit E 1 [K02150]
* ATP6V1E2 (103596729): V-type proton ATPase subunit E 2 isoform X1 [K02150]
* ATP6V1F (103590990): V-type proton ATPase subunit F [K02151]
* ATP6V1G3 (103582193): V-type proton ATPase subunit G 3 isoform X1 [K02152]
* 103595270: V-type H+-transporting ATPase subunit G [K02152]
* ATP6V1G1 (103596704): V-type proton ATPase subunit G 1 [K02152]
* ATP6V1G2 (103606061): V-type proton ATPase subunit G 2 [K02152]
* ATP6V0E2 (103600592): V-type proton ATPase subunit e 2 [K02153]
* ATP6V0E1 (103608630): V-type proton ATPase subunit e 1 [K02153]
* ATP6V0A1 (103589834): V-type proton ATPase 116 kDa subunit a isoform 1 [K02154]
* TCIRG1 (103597991): V-type proton ATPase 116 kDa subunit a isoform 3 [K02154]
* 103605587: V-type proton ATPase 116 kDa subunit a isoform 4 [K02154]
* ATP6V0A2 (103606790): V-type proton ATPase 116 kDa subunit a isoform 2 [K02154]
* ATP6V0C (103585342): V-type proton ATPase 16 kDa proteolipid subunit [K02155]
* COX1 (804975): cytochrome c oxidase subunit I [K02256; EC 7.1.1.9]
* 103600810: cytochrome c oxidase assembly protein subunit 11 [K02258]
* 103595390: cytochrome c oxidase assembly protein subunit 17 [K02260]
* COX2 (804969): cytochrome c oxidase subunit II [K02261]
* COX3 (804977): cytochrome c oxidase subunit III [K02262]
* 103586635: cytochrome c oxidase subunit 4 [K02263]
* 103594089: cytochrome c oxidase subunit 4 [K02263]
* 103603975: cytochrome c oxidase subunit 5a [K02264]
* 103586621: cytochrome c oxidase subunit 5b [K02265]
* 103587800: cytochrome c oxidase subunit 6a [K02266]
* 103601446: cytochrome c oxidase subunit 6b [K02267]
* 103606739: cytochrome c oxidase subunit 6b [K02267]
* COX7A2L (103587990): cytochrome c oxidase subunit 7a [K02270]
* 103591773: cytochrome c oxidase subunit 7a [K02270]
* 103592799: cytochrome c oxidase subunit 7a [K02270]
* 103593735: cytochrome c oxidase subunit 7a [K02270]
* 103609950: cytochrome c oxidase subunit 7b [K02271]
* 103610882: cytochrome c oxidase subunit 8 [K02273]
* FUOM (103606762): fucose mutarotase [K02431; EC 5.1.3.29]
* 103603392: glucosamine-6-phosphate isomerase 2 isoform X1 [K02564; EC 3.5.99.6]
* GNPDA1 (103609435): glucosamine-6-phosphate isomerase 1 isoform X1 [K02564; EC 3.5.99.6]
* NDST1 (103585034): bifunctional heparan sulfate N-deacetylase/N-sulfotransferase 1 [K02576; EC 3.5.1.-, 2.8.2.8]
* NDST2 (103595126): bifunctional heparan sulfate N-deacetylase/N-sulfotransferase 2 isoform X1 [K02577; EC 3.5.1.-, 2.8.2.8]
* NDST3 (103607706): bifunctional heparan sulfate N-deacetylase/N-sulfotransferase 3 [K02578; EC 3.5.1.-, 2.8.2.8]
* 103593951: bifunctional heparan sulfate N-deacetylase/N-sulfotransferase 4 [K02579; EC 3.5.1.-, 2.8.2.8]
* SLC33A1 (103605203): acetyl-coenzyme A transporter 1 [K03372; EC 2.3.1.-]
* ATP6V0B (103588644): V-type proton ATPase 21 kDa proteolipid subunit [K03661]
* ATP6AP1 (103604378): V-type proton ATPase subunit S1 [K03662]
* ST3GAL6 (103607809): type 2 lactosamine alpha-2,3-sialyltransferase [K03792; EC 2.4.3.6]
* NDUFS4 (103597123): NADH dehydrogenase [ubiquinone] iron-sulfur protein 4, mitochondrial [K03937]
* NDUFS5 (103584995): NADH dehydrogenase [ubiquinone] iron-sulfur protein 5 [K03938]
* 103597330: NADH dehydrogenase (ubiquinone) Fe-S protein 5 [K03938]
* NDUFS6 (103598152): NADH dehydrogenase [ubiquinone] iron-sulfur protein 6, mitochondrial [K03939]
* NDUFV3 (103581319): NADH dehydrogenase [ubiquinone] flavoprotein 3, mitochondrial isoform X1 [K03944]
* NDUFA1 (103605455): NADH dehydrogenase [ubiquinone] 1 alpha subcomplex subunit 1 [K03945]
* NDUFA2 (103601439): NADH dehydrogenase [ubiquinone] 1 alpha subcomplex subunit 2 [K03946]
* NDUFA3 (103606874): NADH dehydrogenase [ubiquinone] 1 alpha subcomplex subunit 3 [K03947]
* COXFA4 (103592075): NADH dehydrogenase [ubiquinone] 1 alpha subcomplex subunit 4 [K03948]
* COXFA4L2 (103596097): NADH dehydrogenase [ubiquinone] 1 alpha subcomplex subunit 4-like 2 [K03948]
* NDUFA5 (103588939): NADH dehydrogenase [ubiquinone] 1 alpha subcomplex subunit 5 [K03949]
* NDUFA6 (103591833): NADH dehydrogenase [ubiquinone] 1 alpha subcomplex subunit 6 [K03950]
* NDUFA7 (103599762): NADH dehydrogenase [ubiquinone] 1 alpha subcomplex subunit 7 isoform X1 [K03951]
* NDUFA8 (103589935): NADH dehydrogenase [ubiquinone] 1 alpha subcomplex subunit 8 [K03952]
* NDUFA9 (103593617): NADH dehydrogenase [ubiquinone] 1 alpha subcomplex subunit 9, mitochondrial [K03953]
* NDUFA10 (103609893): NADH dehydrogenase [ubiquinone] 1 alpha subcomplex subunit 10, mitochondrial [K03954]
* NDUFAB1 (103586913): acyl carrier protein, mitochondrial [K03955]
* NDUFA11 (103602496): NADH dehydrogenase [ubiquinone] 1 alpha subcomplex subunit 11 [K03956]
* NDUFB1 (103594734): NADH dehydrogenase [ubiquinone] 1 beta subcomplex subunit 1 [K03957]
* NDUFB2 (103596179): NADH dehydrogenase [ubiquinone] 1 beta subcomplex subunit 2, mitochondrial [K03958]
* NDUFB3 (103606578): NADH dehydrogenase [ubiquinone] 1 beta subcomplex subunit 3 [K03959]
* 103584460: NADH dehydrogenase (ubiquinone) 1 beta subcomplex subunit 4 [K03960]
* NDUFB4 (103596263): NADH dehydrogenase [ubiquinone] 1 beta subcomplex subunit 4 [K03960]
* NDUFB5 (103586777): NADH dehydrogenase [ubiquinone] 1 beta subcomplex subunit 5, mitochondrial [K03961]
* NDUFB6 (103603406): NADH dehydrogenase [ubiquinone] 1 beta subcomplex subunit 6 [K03962]
* NDUFB7 (103585144): NADH dehydrogenase [ubiquinone] 1 beta subcomplex subunit 7 [K03963]
* NDUFB8 (103595679): NADH dehydrogenase [ubiquinone] 1 beta subcomplex subunit 8, mitochondrial isoform X1 [K03964]
* NDUFB9 (103583202): NADH dehydrogenase [ubiquinone] 1 beta subcomplex subunit 9 [K03965]
* NDUFB10 (103597760): NADH dehydrogenase [ubiquinone] 1 beta subcomplex subunit 10 [K03966]
* 103592478: NADH dehydrogenase (ubiquinone) 1 subunit C1 [K03967]
* NDUFC1 (103608283): NADH dehydrogenase [ubiquinone] 1 subunit C1, mitochondrial [K03967]
* NDUFC2 (103585136): NADH dehydrogenase [ubiquinone] 1 subunit C2 isoform X1 [K03968]
* GPAA1 (103589663): GPI-anchor transamidase subunit GAA1 [K05289]
* PIGK (103586168): GPI-anchor transamidase subunit K [K05290]
* PIGS (103598613): GPI-anchor transamidase subunit S [K05291]
* PIGT (103601477): GPI-anchor transamidase subunit T [K05292]
* PIGU (103589295): GPI-anchor transamidase subunit U [K05293]
* 103590229: cytochrome c [K08738]
* 103610678: cytochrome c [K08738]
* B4GALNT3 (103594688): beta-1,4-N-acetylgalactosaminyltransferase 3 [K09656; EC 2.4.1.244]
* B4GALNT4 (103606188): N-acetyl-beta-glucosaminyl-glycoprotein 4-beta-N-acetylgalactosaminyltransferase 1 [K09657; EC 2.4.1.244]
* CHST8 (103583631): carbohydrate 4-sulfotransferase 8 [K09672; EC 2.8.2.-]
* 103601856: carbohydrate 4-sulfotransferase 8 [K09672; EC 2.8.2.-]
* CHST10 (103606819): carbohydrate sulfotransferase 10 isoform X1 [K09674; EC 2.8.2.-]
* B3GAT2 (103587711): LOW QUALITY PROTEIN: galactosylgalactosylxylosylprotein 3-beta-glucuronosyltransferase 2 [K10157; EC 2.4.1.135]
* FADS1 (103604811): LOW QUALITY PROTEIN: fatty acid desaturase 1 [K10224; EC 1.14.19.44]
* NDUFB11 (103592332): NADH dehydrogenase [ubiquinone] 1 beta subcomplex subunit 11, mitochondrial [K11351]
* NDUFA12 (103603478): NADH dehydrogenase [ubiquinone] 1 alpha subcomplex subunit 12 [K11352]
* NDUFA13 (103588127): NADH dehydrogenase [ubiquinone] 1 alpha subcomplex subunit 13 isoform X1 [K11353]
* PDHX (103589776): dihydrolipoamide dehydrogenase-binding protein of pyruvate dehydrogenase complex [K13997]
* PFKFB1 (103601422): 6-phosphofructo-2-kinase/fructose-2, 6-bisphosphatase 1 isoform X1 [K19028; EC 2.7.1.105, 3.1.3.46]
* PFKFB2 (103603180): 6-phosphofructo-2-kinase/fructose-2, 6-bisphosphatase 2 isoform X1 [K19029; EC 2.7.1.105, 3.1.3.46]
* PFKFB4 (103584917): 6-phosphofructo-2-kinase/fructose-2, 6-bisphosphatase 4 [K19030; EC 2.7.1.105, 3.1.3.46]

[Modules complete in this genome]
* Steroid hormone biosynthesis, cholesterol => pregnenolone => progesterone (M00107)
* C21-Steroid hormone biosynthesis, progesterone => corticosterone/aldosterone (M00108)
* C19/C18-Steroid hormone biosynthesis, pregnenolone => androstenedione => estrone (M00110)
* Serine biosynthesis, glycerate-3P => serine (M00020)
* GABA (gamma-Aminobutyrate) shunt (M00027)
* Thyroid hormone biosynthesis, tyrosine => triiodothyronine/thyroxine (M00043)
* C10-C20 isoprenoid biosynthesis, non-plant eukaryotes (M00367)
* Urea cycle (M00029)
* Methionine degradation (M00035)
* Ubiquinone biosynthesis, eukaryotes, 4-hydroxybenzoate + polyprenyl-PP => ubiquinone (M00128)
* Ascorbate biosynthesis, animals, glucose-1P => ascorbate (M00129)
* De novo purine biosynthesis, PRPP + glutamine => IMP (M00048)
* Adenine ribonucleotide biosynthesis, IMP => ADP,ATP (M00049)
* Guanine ribonucleotide biosynthesis, IMP => GDP,GTP (M00050)
* Pyrimidine ribonucleotide biosynthesis, UMP => UDP/UTP,CDP/CTP (M00052)
* Inositol phosphate metabolism, PI=> PIP2 => Ins(1,4,5)P3 => Ins(1,3,4,5)P4 (M00130)
* Inositol phosphate metabolism, Ins(1,3,4,5)P4 => Ins(1,3,4)P3 => myo-inositol (M00131)
* Inositol phosphate metabolism, Ins(1,3,4)P3 => phytate (M00132)
* Polyamine biosynthesis, arginine => ornithine => putrescine (M00134)
* Lysine degradation, lysine => saccharopine => acetoacetyl-CoA (M00032)
* Deoxyribonucleotide biosynthesis, ADP/GDP/CDP/UDP => dATP/dGTP/dCTP/dUTP (M00053)
* Methionine salvage pathway (M00034)
* Leucine degradation, leucine => acetoacetate + acetyl-CoA (M00036)
* beta-Oxidation, acyl-CoA synthesis (M00086)
* GABA biosynthesis, eukaryotes, putrescine => GABA (M00135)
* Lactosylceramide biosynthesis (M00066)
* C1-unit interconversion, eukaryotes (M00141)
* NADH:ubiquinone oxidoreductase, mitochondria (M00142)
* N-glycan precursor biosynthesis (M00055)
* O-glycan biosynthesis, mucin type core (M00056)
* Glycosaminoglycan biosynthesis, chondroitin sulfate backbone (M00058)
* Glycosaminoglycan biosynthesis, heparan sulfate backbone (M00059)
* Cysteine biosynthesis, homocysteine + serine => cysteine (M00338)
* Melatonin biosynthesis, animals, tryptophan => serotonin => melatonin (M00037)
* Tryptophan metabolism, tryptophan => kynurenine => 2-aminomuconate (M00038)
* Catecholamine biosynthesis, tyrosine => dopamine => noradrenaline => adrenaline (M00042)
* Tyrosine degradation, tyrosine => homogentisate (M00044)
* Histidine degradation, histidine => N-formiminoglutamate => glutamate (M00045)
* Creatine pathway (M00047)
* NADH dehydrogenase (ubiquinone) Fe-S protein/flavoprotein complex, mitochondria (M00143)
* NADH dehydrogenase (ubiquinone) 1 alpha subcomplex (M00146)
* NADH dehydrogenase (ubiquinone) 1 beta subcomplex (M00147)
* Citrate cycle, first carbon oxidation, oxaloacetate => 2-oxoglutarate (M00010)
* Glycolysis, core module involving three-carbon compounds (M00002)
* Gluconeogenesis, oxaloacetate => fructose-6P (M00003)
* Pentose phosphate pathway (Pentose phosphate cycle) (M00004)
* PRPP biosynthesis, ribose-5P => PRPP (M00005)
* Pentose phosphate pathway, oxidative phase, glucose-6P => ribulose-5P (M00006)
* Glycolysis (Embden-Meyerhof pathway), glucose => pyruvate (M00001)
* Glutathione biosynthesis, glutamate => glutathione (M00118)
* Fatty acid elongation in endoplasmic reticulum (M00415)
* Pentose phosphate pathway, non-oxidative phase, fructose-6P => ribose-5P (M00007)
* Cholecalciferol biosynthesis (M00103)
* Bile acid biosynthesis, cholesterol => cholate/chenodeoxycholate (M00104)
* Conjugated bile acid biosynthesis, cholate => taurocholate/glycocholate (M00106)
* Glucuronate pathway (uronate pathway) (M00014)
* Proline biosynthesis, glutamate => proline (M00015)
* Coenzyme A biosynthesis, pantothenate => CoA (M00120)
* C5 isoprenoid biosynthesis, mevalonate pathway (M00095)
* Acylglycerol degradation (M00098)
* Sphingosine biosynthesis (M00099)
* Sphingosine degradation (M00100)
* Cholesterol biosynthesis, FPP => cholesterol (M00101)
* Propanoyl-CoA metabolism, propanoyl-CoA => succinyl-CoA (M00741)
* Cytochrome bc1 complex respiratory unit (M00151)
* Cytochrome bc1 complex (M00152)
* UDP-Glc biosynthesis, Glc => UDP-Glc (M00549)
* Betaine biosynthesis, choline => betaine (M00555)
* Glycine cleavage system (M00621)
* Galactose degradation, Leloir pathway, galactose => alpha-D-glucose-1P (M00632)
* UDP-Gal biosynthesis, Gal => UDP-Gal (M00554)
* Sulfoglycolipids biosynthesis, ceramide/1-alkyl-2-acylglycerol => sulfatide/seminolipid (M00067)
* Glycosphingolipid biosynthesis, globo-series, LacCer => Gb4Cer (M00068)
* Glycosphingolipid biosynthesis, ganglio series, LacCer => GT3 (M00069)
* Glycosphingolipid biosynthesis, lacto-series, LacCer => Lc4Cer (M00070)
* Glycosphingolipid biosynthesis, neolacto-series, LacCer => nLc4Cer (M00071)
* N-glycosylation by oligosaccharyltransferase (M00072)
* N-glycan precursor trimming (M00073)
* N-glycan biosynthesis, complex type (M00075)
* Dermatan sulfate degradation (M00076)
* Chondroitin sulfate degradation (M00077)
* V-type ATPase, eukaryotes (M00160)
* Heparan sulfate degradation (M00078)
* Keratan sulfate degradation (M00079)
* Fatty acid biosynthesis, initiation (M00082)
* Fatty acid biosynthesis, elongation (M00083)
* Pyruvate oxidation, pyruvate => acetyl-CoA (M00307)
* Fatty acid elongation in mitochondria (M00085)
* beta-Oxidation (M00087)
* Triacylglycerol biosynthesis (M00089)
* Phosphatidylcholine (PC) biosynthesis, choline => PC (M00090)
* Phosphatidylcholine (PC) biosynthesis, PE => PC (M00091)
* Phosphatidylethanolamine (PE) biosynthesis, ethanolamine => PE (M00092)
* Ceramide biosynthesis (M00094)
* beta-Oxidation, peroxisome, VLCFA (M00861)
* Heme biosynthesis, animals and fungi, glycine => heme (M00868)
* Tetrahydrobiopterin biosynthesis, GTP => BH4 (M00842)
* Arginine biosynthesis, ornithine => arginine (M00844)
* Glycogen degradation, glycogen => glucose-6P (M00855)
* Glycogen biosynthesis, glucose-1P => glycogen/starch (M00854)
* Lipoic acid biosynthesis, eukaryotes, octanoyl-ACP => dihydrolipoyl-H (M00882)
* Lipoic acid biosynthesis, animals and bacteria, octanoyl-ACP => dihydrolipoyl-H => dihydrolipoyl-E2 (M00883)
* Molybdenum cofactor biosynthesis, GTP => molybdenum cofactor (M00880)
* UDP-GlcNAc biosynthesis, eukaryotes, Fru-6P => UDP-GlcNAc (M00892)
* beta-Oxidation, peroxisome, tri/dihydroxycholestanoyl-CoA => choloyl/chenodeoxycholoyl-CoA (M00862)
* Pyrimidine deoxyribonucleotide biosynthesis, UDP => dTTP (M00938)
* Proline degradation, proline => glutamate (M00970)
* Proline metabolism (M00972)
* Guanine ribonucleotide degradation, GMP => Urate (M00959)
* CMP-Neu5Ac/Neu5Gc biosynthesis, animals, UDP-GlcNAc => CMP-Neu5Ac => CMP-Neu5Gc (M00955)
* Betaine metabolism, animals, betaine => glycine (M00974)
* Adenine ribonucleotide degradation, AMP => Urate (M00958)
* NAD biosynthesis, tryptophan => quinolinate => NAD (M00912)
* GDP-L-Fuc biosynthesis, GDP-Man => GDP-L-Fuc (M01016)
* C19-Steroid hormone biosynthesis (androgen backdoor pathway), pregnenolone => androsterone => dihydrotestosterone (M00977)
* GPI-anchor remodeling (M00983)
* UDP-GlcNAc biosynthesis, GlcNAc => UDP-GlcNAc (M01003)
* GDP-Man biosynthesis, Man => GDP-Man (M01015)
* GDP-L-Fuc biosynthesis, L-Fuc => GDP-L-Fuc (M01001)
* GDP-Man biosynthesis, Fru-6P => GDP-Man (M01000)
* C19-Steroid hormone biosynthesis, pregnenolone => testosterone => dihydrotestosterone (M00976)

[Related pathways]
* Glycolysis / Gluconeogenesis; Citrate cycle (TCA cycle); Pentose phosphate pathway; Pentose and glucuronate interconversions; Fructose and mannose metabolism; Galactose metabolism; Ascorbate and aldarate metabolism; Fatty acid biosynthesis; Fatty acid elongation; Fatty acid degradation; Steroid biosynthesis; Primary bile acid biosynthesis; Ubiquinone and other terpenoid-quinone biosynthesis; Steroid hormone biosynthesis; Oxidative phosphorylation; Arginine biosynthesis; Purine metabolism; Caffeine metabolism; Pyrimidine metabolism; Alanine, aspartate and glutamate metabolism; Glycine, serine and threonine metabolism; Cysteine and methionine metabolism; Valine, leucine and isoleucine degradation; Valine, leucine and isoleucine biosynthesis; Lysine degradation; Arginine and proline metabolism; Histidine metabolism; Tyrosine metabolism; Phenylalanine metabolism; Tryptophan metabolism; Phenylalanine, tyrosine and tryptophan biosynthesis; beta-Alanine metabolism; Taurine and hypotaurine metabolism; Phosphonate and phosphinate metabolism; Selenocompound metabolism; D-Amino acid metabolism; Glutathione metabolism; Starch and sucrose metabolism; N-Glycan biosynthesis; Other glycan degradation; Mucin type O-glycan biosynthesis; Various types of N-glycan biosynthesis; Other types of O-glycan biosynthesis; Mannose type O-glycan biosynthesis; Amino sugar and nucleotide sugar metabolism; Neomycin, kanamycin and gentamicin biosynthesis; Glycosaminoglycan degradation; Glycosaminoglycan biosynthesis - chondroitin sulfate / dermatan sulfate; Glycosaminoglycan biosynthesis - keratan sulfate; Glycosaminoglycan biosynthesis - heparan sulfate / heparin; Glycerolipid metabolism; Inositol phosphate metabolism; Glycosylphosphatidylinositol (GPI)-anchor biosynthesis; Glycerophospholipid metabolism; Ether lipid metabolism; Arachidonic acid metabolism; Linoleic acid metabolism; alpha-Linolenic acid metabolism; Sphingolipid metabolism; Glycosphingolipid biosynthesis - lacto and neolacto series; Glycosphingolipid biosynthesis - globo and isoglobo series; Glycosphingolipid biosynthesis - ganglio series; Pyruvate metabolism; Glyoxylate and dicarboxylate metabolism; Propanoate metabolism; Butanoate metabolism; One carbon pool by folate; Thiamine metabolism; Riboflavin metabolism; Vitamin B6 metabolism; Nicotinate and nicotinamide metabolism; Pantothenate and CoA biosynthesis; Biotin metabolism; Lipoic acid metabolism; Folate biosynthesis; Retinol metabolism; Porphyrin metabolism; Terpenoid backbone biosynthesis; Nitrogen metabolism; Sulfur metabolism; Metabolism of xenobiotics by cytochrome P450; Drug metabolism - cytochrome P450; Drug metabolism - other enzymes; Biosynthesis of unsaturated fatty acids
